A KEGG organism pathway
Organism: Agrococcus sp. SL85 (Prokaryotes > Bacteria > Actinomycetota > Agrococcus)
Projected from a reference pathway through KEGG orthologs, so not all of it need apply to this organism.
Only part of this genome's gene assignments is listed here.

Reactions
- Thiamin monophosphate => Thiamin diphosphate. ATP + Thiamin monophosphate <=> ADP + Thiamin diphosphate (R00617, EC 2.7.4.16). Catalysed by thiamine-monophosphate kinase: thiL (OVA14_01000).

This pathway is Thiamine metabolism - Agrococcus sp. SL85.
KEGG pathway agrs00730
Class: Metabolism > Metabolism of cofactors and vitamins
